filtered-Reactions.tbl (DriesClose/Validation-PaRMMoSaHN): docosahexaenoate metabolites biosynthesis
Organism: an organism or community that the file does not name
5 reactions and 1 gene.

1. ethylene oxide hydrolase (rxn04074_c0), EC 3.3.2.10
   H2O + Ethylene oxide => 1,2-Ethanediol  (cytosol)
   Genes: EGBHEG_12575

2. 14,15-EET hydrolase (rxn04911_c0), EC 3.3.2.10
   H2O + 14,15-EET <=> 14,15-DHET  (cytosol)
   Genes: EGBHEG_12575

3. 11,12-EET hydrolase (rxn04912_c0), EC 3.3.2.10
   H2O + 11,12-EET <=> 11,12-DHET  (cytosol)
   Genes: EGBHEG_12575

4. 8,9-EET hydrolase (rxn04913_c0), EC 3.3.2.10
   H2O + 8,9-EET <=> 8,9-DHET  (cytosol)
   Genes: EGBHEG_12575

5. 5,6-EET hydrolase (rxn04914_c0), EC 3.3.2.10
   H2O + 5,6-EET <=> 5,6-DHET  (cytosol)
   Genes: EGBHEG_12575